One subsystem of AGORA2 Mycobacterium abscessus 5S 1212, a genome-scale metabolic model of Mycobacterium abscessus 5S 1212, version 2.01: 17 reactions and 17 genes.
Reactions are grouped by the subsystem they have in other AGORA2 strains.

- L-aspartate + H2O + O2 => Hydrogen peroxide + Ammonium + Oxaloacetate in the cytoplasm. L-aspartate oxidase (EC 1.4.3.16), encoded by HJ86_RS02900.
- L-aspartate + Fumarate => H+ + Iminoaspartate + Succinate in the cytoplasm. L-aspartate oxidase (EC 1.4.3.16), no gene assigned.
- Dihydroxyacetone phosphate + Iminoaspartate => 2 H2O + phosphate + quinolinate(2-) in the cytoplasm. quinolinate synthase (EC 4.1.99.-), encoded by 1001733.3.4619.peg.
- 2 H+ + 5-Phospho-alpha-D-ribose 1-diphosphate + quinolinate(2-) => CO2 + Nicotinate D-ribonucleotide + Diphosphate in the cytoplasm. Nicotinate-Nucleotide Diphosphorylase (Carboxylating) (EC 2.4.2.19), encoded by 1001733.3.4621.peg.
- ATP + H+ + Nicotinate D-ribonucleotide => Deamino-NAD+ + Diphosphate in the cytoplasm. Nicotinate-Nucleotide Adenylyltransferase (EC 2.7.7.1, 2.7.7.18), encoded by 1001733.3.1008_4.peg.
- ATP + Deamino-NAD+ + Ammonium => AMP + H+ + NAD+ + Diphosphate in the cytoplasm. NAD synthase (nh3) (EC 6.3.1.5, 6.3.5.1), encoded by 1001733.3.2335.peg.
- 5,6-Dimethylbenzimidazole + Nicotinate D-ribonucleotide => N1-(5-Phospho-alpha-D-ribosyl)-5,6-dimethylbenzimidazole + H+ + Nicotinate in the cytoplasm. Nicotinate-nucleotide dimethylbenzimidazole phosphoribosyltransferase (EC 2.4.2.21), encoded by HJ86_RS19150.
- H+ + Nicotinate + 5-Phospho-alpha-D-ribose 1-diphosphate => Nicotinate D-ribonucleotide + Diphosphate in the cytoplasm. NAPRTase (EC 2.4.2.11), encoded by HJ86_RS21210.
- H+ + Nicotinate + alpha-D-Ribose 1-phosphate <=> Nicotinate D-ribonucleoside + phosphate in the cytoplasm. nucleotide phosphatase (EC 2.4.2.1), encoded by HJ86_RS12445.
- L-aspartate + O2 => Hydrogen peroxide + H+ + Iminoaspartate in the cytoplasm. L-aspartate oxidase (EC 1.4.3.16), encoded by 1001733.3.4620.peg.
- ATP + NAD+ => ADP + H+ + NADP+ in the cytoplasm. NAD Kinase (EC 2.7.1.23), encoded by HJ86_RS17455.
- dTTP + NAD+ => dTDP + H+ + NADP+ in the cytoplasm. NAD kinase (dTTP) (EC 2.7.1.23), encoded by HJ86_RS17455.
- phosphate + N-Ribosylnicotinamide <=> H+ + Nicotinamide + alpha-D-Ribose 1-phosphate in the cytoplasm. Purine-Nucleoside Phosphorylase (EC 2.4.2.-, 2.4.2.1), encoded by HJ86_RS12445.
- H+ + Nicotinamide + 5-Phospho-alpha-D-ribose 1-diphosphate => NMN + Diphosphate in the cytoplasm. Nicotinamide Ribotide (NMN) Synthetase (EC 2.4.2.12), encoded by HJ86_RS04420.
- H2O + Nicotinamide => Nicotinate + Ammonium in the cytoplasm. nicotinamidase (EC 3.5.1.19), encoded by HJ86_RS21220 or HJ86_RS02125 or HJ86_RS19725.
- NAD+ + NADPH <=> NADH + NADP+ in the cytoplasm. NAD(P) transhydrogenase (B-specific) (EC 1.6.1.1), encoded by HJ86_RS15880 or HJ86_RS07825 or HJ86_RS07830.
- 2 H+ [extracellular] + NADH [cytoplasm] + NADP+ [cytoplasm] => 2 H+ [cytoplasm] + NAD+ [cytoplasm] + NADPH [cytoplasm]. NAD(P) transhydrogenase (EC 1.6.1.1), encoded by (HJ86_RS07825 and HJ86_RS07830) or HJ86_RS15880.

Subsystem: NAD metabolism